Sulfur cycle - Candidatus Rhabdochlamydia porcellionis
KEGG pathway rpor01320
Organism: Candidatus Rhabdochlamydia porcellionis (Prokaryotes > Bacteria > Chlamydiota > Rhabdochlamydia)
Genes are placed on KEGG's reference pathway by orthology. The organism may not use every step.
Only part of this genome's gene assignments is listed here.
Class: Pathway map

[Reactions]
Sulfite => Hydrogen sulfide. Hydrogen sulfide + 3 NADP+ + 3 H2O <=> Sulfite + 3 NADPH + 3 H+ (R00858, EC 1.8.1.2). Catalysed by sulfite reductase (NADPH) flavoprotein alpha-component: RHAB15C_0000139.
